One subsystem of lane122s000601_bin.2.o (franciscozorrilla/soil_auxo), a genome-scale metabolic model of an organism or community that the file does not name: 9 reactions and 12 genes.
The model file names no subsystems; reactions are grouped by the subsystem or pathway that their identifiers have in BiGG, VMH, KEGG or MetaCyc, so a group may be only a fragment of its pathway.

reaction | equation | compartment | EC | gene rule | PMID
Alanyl aminopeptidase (cys-gly) | Cys Gly + H2O => L-Cysteine + Glycine | cytosol | 3.4.11.1, 3.4.11.2, 3.4.11.23, 3.4.13.-, 3.4.13.18 | k141_59931_flag_1_multi_4_0000_len_2107_2 | -
Cysteine Desulfhydrase | L-Cysteine + H2O => Hydrogen sulfide + Ammonium + Pyruvate | cytosol | 4.4.1.1, 4.4.1.28, 4.4.1.8 | k141_213049_flag_1_multi_4_0000_len_3069_2 or k141_418847_flag_1_multi_3_0000_len_2668_1 | -
Cysteine synthase | O-Acetyl-L-serine + Hydrogen sulfide => Acetate + L-Cysteine + H+ | cytosol | 2.5.1.47, 2.5.1.65 | k141_13726_flag_1_multi_3_0000_len_2034_1 or k141_203589_flag_1_multi_3_0000_len_2268_1 or k141_418847_flag_1_multi_3_0000_len_2668_1 | -
Sulfate adenyltransferase | ATP + GTP + H2O + Sulfate => Adenosine 5'-phosphosulfate + GDP + Phosphate + Diphosphate | cytosol | 2.7.7.4 | k141_415431_flag_1_multi_4_0000_len_4154_1 | -
Adenylyl-sulfate kinase | Adenosine 5'-phosphosulfate + ATP => ADP + H+ + 3'-Phosphoadenylyl sulfate | cytosol | 2.7.1.25 | - | -
Phosphoadenylyl-sulfate reductase (thioredoxin) | 3'-Phosphoadenylyl sulfate + Reduced thioredoxin => 2 H+ + Adenosine 3',5'-bisphosphate + Sulfite + Oxidized thioredoxin | cytosol | 1.8.4.8 | k141_193049_flag_1_multi_4_0000_len_3591_3 or k141_370984_flag_1_multi_5_0000_len_2675_2 or k141_652632_flag_1_multi_4_0000_len_1568_1 | -
3',5'-bisphosphate nucleotidase | H2O + Adenosine 3',5'-bisphosphate => AMP + Phosphate | cytosol | 3.1.3.7, 3.1.3.97 | k141_450942_flag_1_multi_3_0000_len_2084_2 | -
S-sulfo-L-cysteine sulfite lyase | 2 Reduced glutathione + S-Sulfo-L-cysteine => L-Cysteine + Oxidized glutathione + H+ + Sulfite | cytosol | - | - | -
Serine O-acetyltransferase | Acetyl-CoA + L-Serine <=> O-Acetyl-L-serine + CoA | cytosol | 2.3.1.30 | k141_13726_flag_1_multi_3_0000_len_2034_2 or k141_565832_flag_1_multi_4_0000_len_1697_2 | -

Genes: k141_59931_flag_1_multi_4_0000_len_2107_2, k141_450942_flag_1_multi_3_0000_len_2084_2, k141_213049_flag_1_multi_4_0000_len_3069_2, k141_418847_flag_1_multi_3_0000_len_2668_1, k141_13726_flag_1_multi_3_0000_len_2034_1, k141_203589_flag_1_multi_3_0000_len_2268_1, k141_193049_flag_1_multi_4_0000_len_3591_3, k141_370984_flag_1_multi_5_0000_len_2675_2, k141_652632_flag_1_multi_4_0000_len_1568_1, k141_415431_flag_1_multi_4_0000_len_4154_1, k141_13726_flag_1_multi_3_0000_len_2034_2, k141_565832_flag_1_multi_4_0000_len_1697_2

Subsystem: Cysteine Metabolism